# Galactose metabolism - Aeromonas veronii TH0426
KEGG pathway avo00052
Organism: Aeromonas veronii TH0426 (Prokaryotes > Bacteria > other Gammaproteobacteria > Aeromonas)
Projected from a reference pathway through KEGG orthologs, so not all of it need apply to this organism.
Class: Metabolism > Carbohydrate metabolism

## Galactose degradation, Leloir pathway, galactose => alpha-D-glucose-1P (module M00632, complete in this genome)
Step 1: D-Galactose <=> alpha-D-Galactose (R10619, EC 5.1.3.3). Catalysed by aldose 1-epimerase: AMS64_01575.
Step 2: alpha-D-Galactose => alpha-D-Galactose 1-phosphate. ATP + alpha-D-Galactose <=> ADP + alpha-D-Galactose 1-phosphate (R01092, EC 2.7.1.6). Catalysed by galactokinase: AMS64_01580.
Step 3: alpha-D-Galactose 1-phosphate + UDP-glucose <=> UDP-alpha-D-galactose + D-Glucose 1-phosphate. UDP-glucose + alpha-D-Galactose 1-phosphate <=> D-Glucose 1-phosphate + UDP-alpha-D-galactose (R00955, EC 2.7.7.12). Catalysed by UDPglucose--hexose-1-phosphate uridylyltransferase: AMS64_01585.
Step 4: UDP-alpha-D-galactose <=> UDP-glucose. UDP-glucose <=> UDP-alpha-D-galactose (R00291, EC 5.1.3.2). Catalysed by UDP-glucose 4-epimerase: AMS64_04915, AMS64_01590.

## Further reactions
D-Tagatose 6-phosphate <=> D-Tagatose 1,6-bisphosphate. D-Tagatose 6-phosphate + ATP <=> D-Tagatose 1,6-bisphosphate + ADP (R03236, EC 2.7.1.11). Catalysed by 6-phosphofructokinase 1: AMS64_08865.
D-Tagatose 6-phosphate <=> D-Tagatose 1,6-bisphosphate. CTP + D-Tagatose 6-phosphate <=> CDP + D-Tagatose 1,6-bisphosphate (R03237, EC 2.7.1.11). Catalysed by 6-phosphofructokinase 1: AMS64_08865.
D-Tagatose 6-phosphate <=> D-Tagatose 1,6-bisphosphate. UTP + D-Tagatose 6-phosphate <=> UDP + D-Tagatose 1,6-bisphosphate (R03238, EC 2.7.1.11). Catalysed by 6-phosphofructokinase 1: AMS64_08865.
D-Tagatose 6-phosphate <=> D-Tagatose 1,6-bisphosphate. ITP + D-Tagatose 6-phosphate <=> IDP + D-Tagatose 1,6-bisphosphate (R03239, EC 2.7.1.11). Catalysed by 6-phosphofructokinase 1: AMS64_08865.
Lactose => alpha-D-Glucose + D-Galactose. Lactose + H2O <=> alpha-D-Glucose + D-Galactose (R01678, EC 3.2.1.23). Catalysed by beta-galactosidase: lacZ (AMS64_01600); evolved beta-galactosidase subunit alpha: ebgA (AMS64_00085); evolved beta-galactosidase subunit beta: ebgC (AMS64_00080).
alpha-D-Glucose <=> alpha-D-Glucose 6-phosphate. ATP + alpha-D-Glucose <=> ADP + alpha-D-Glucose 6-phosphate (R01786, EC 2.7.1.2). Catalysed by glucokinase: glk (AMS64_07255).
Galactan => D-Galactose. Galactan + H2O <=> D-Galactose + Galactan (R01105, EC 3.2.1.23). Catalysed by beta-galactosidase: lacZ.
alpha-D-Galactosyl-(1->3)-1D-myo-inositol <=> D-Galactose + myo-Inositol. alpha-D-Galactosyl-(1->3)-1D-myo-inositol + H2O <=> myo-Inositol + D-Galactose (R01194, EC 3.2.1.22). Catalysed by alpha-galactosidase: AMS64_10165.
Raffinose => Sucrose. Raffinose + H2O <=> D-Galactose + Sucrose (R01103, EC 3.2.1.22). Catalysed by alpha-galactosidase: AMS64_10165.
Sucrose => D-Glucose + D-Fructose. Sucrose + H2O <=> D-Fructose + D-Glucose (R00801, EC 3.2.1.20, 3.2.1.26). Catalysed by alpha-glucosidase: AMS64_01640; beta-fructofuranosidase: AMS64_16475.
Raffinose => Melibiose. Raffinose + H2O <=> Melibiose + D-Fructose (R02410, EC 3.2.1.26). Catalysed by beta-fructofuranosidase: AMS64_16475.
Melibiose => D-Galactose + D-Glucose. Melibiose + H2O <=> D-Galactose + D-Glucose (R01101, EC 3.2.1.22). Catalysed by alpha-galactosidase: AMS64_10165.
Stachyose => D-Galactose + Raffinose. Stachyose + H2O <=> Raffinose + D-Galactose (R03634, EC 3.2.1.22). Catalysed by alpha-galactosidase: AMS64_10165.
Stachyose => D-Gal alpha 1->6D-Gal alpha 1->6D-Glucose. Stachyose + H2O <=> D-Gal alpha 1->6D-Gal alpha 1->6D-Glucose + D-Fructose (R03635, EC 3.2.1.26). Catalysed by beta-fructofuranosidase: AMS64_16475.
D-Gal alpha 1->6D-Gal alpha 1->6D-Glucose => Melibiose + D-Galactose. D-Gal alpha 1->6D-Gal alpha 1->6D-Glucose + H2O <=> D-Galactose + Melibiose (R05549, EC 3.2.1.22). Catalysed by alpha-galactosidase: AMS64_10165.
D-Glucose 1-phosphate <=> UDP-glucose. UTP + D-Glucose 1-phosphate <=> Diphosphate + UDP-glucose (R00289, EC 2.7.7.9). Catalysed by UTP--glucose-1-phosphate uridylyltransferase: AMS64_19585.
D-Glucose 1-phosphate <=> alpha-D-Glucose 6-phosphate (R00959, EC 5.4.2.2). Catalysed by phosphoglucomutase: AMS64_16065.
3-beta-D-Galactosyl-sn-glycerol <=> Glycerol + D-Galactose. 3-beta-D-Galactosyl-sn-glycerol + H2O <=> D-Galactose + Glycerol (R01104, EC 3.2.1.22). Catalysed by alpha-galactosidase: AMS64_10165.
Epimelibiose <=> D-Mannose + D-Galactose. Epimelibiose + H2O <=> D-Mannose + D-Galactose (R01329, EC 3.2.1.22). Catalysed by alpha-galactosidase: AMS64_10165.
Melibiitol <=> D-Sorbitol + D-Galactose. Melibiitol + H2O <=> D-Sorbitol + D-Galactose (R02926, EC 3.2.1.22). Catalysed by alpha-galactosidase: AMS64_10165.

## Modules complete in this genome
Galactose degradation, Leloir pathway, galactose => alpha-D-glucose-1P (M00632)
UDP-Gal biosynthesis, Gal => UDP-Gal (M00554)
